AGORA 1.03 Ruminococcus sp. SR1/5: Inositol phosphate metabolism
Organism: Ruminococcus sp. SR1/5
7 reactions and 6 genes.

- myo-inositol + NAD+ => 2-Inosose + H+ + NADH in the cytosol. inositol 2 dehydrogenase (EC 1.1.1.18), encoded by 657323.3.peg.1383.
- 2-Inosose => D-2,3-Diketo 4-deoxy-epi-inositol + H2O in the cytosol. 2-Inosose dehydratase (EC 4.2.1.44), encoded by 657323.3.peg.2143.
- D-2,3-Diketo 4-deoxy-epi-inositol + H2O => 2-deoxy-5-keto-D-gluconic acid + H+ in the cytosol. D-2,3-Diketo 4-deoxy-epi-inositol dehydratase (EC 3.7.1), encoded by 657323.3.peg.1434.
- 5-Deoxy glucuronic acid <=> 2-deoxy-5-keto-D-gluconic acid in the cytosol. 5-deoxy-glucuronate isomerase (EC 5.3.1.-), encoded by 657323.3.peg.1435.
- ATP + 2-deoxy-5-keto-D-gluconic acid => ADP + 6-phosphonato-5-dehydro-2-deoxy-D-gluconate(3-) + H+ in the cytosol. 2-Deoxy-5-Keto-D-gluconate kinase (EC 2.7.1.92), encoded by 657323.3.peg.1433 and 657323.3.peg.1435.
- 6-phosphonato-5-dehydro-2-deoxy-D-gluconate(3-) => Dihydroxyacetone phosphate + 3-oxopropanoate in the cytosol. 2-Deoxy-5-keto-D-gluconate 6-phosphate aldolase (EC 4.1.2.29), encoded by 657323.3.peg.2145.
- D-2,3-Diketo 4-deoxy-epi-inositol + H2O => 5-Deoxy glucuronic acid + H+ in the cytosol. D-2,3-Dikety 4-deoxy-epi-inisitol dehydratase, encoded by 657323.3.peg.1434.

Genes: 657323.3.peg.2143, 657323.3.peg.1435, 657323.3.peg.1433, 657323.3.peg.2145, 657323.3.peg.1434, 657323.3.peg.1383